One subsystem of AGORA2 Lachnoclostridium nov ERR1203968, a genome-scale metabolic model of Lachnoclostridium nov ERR1203968, version 2.01: 3 reactions and 3 genes.
Reactions are grouped by the subsystem they have in other AGORA2 strains.

1. acyl-CoA dehydrogenase (butanoyl-CoA), EC 1.3.8.1
   crotonoyl-CoA(4-) + proton + Nicotinamide adenine dinucleotide - reduced <=> Butanoyl-CoA + Nicotinamide adenine dinucleotide  (cytoplasm)
   Genes: ERR1203968.contigs.RAST.CDS.3201

2. malate decarboxylating oxidoreductase (decarboxylating), EC 1.1.1.83
   D-Malate + Nicotinamide adenine dinucleotide => Carbon dioxide + Nicotinamide adenine dinucleotide - reduced + Pyruvate  (cytoplasm)
   Genes: ERR1203968.contigs.RAST.CDS.1590 and ERR1203968.contigs.RAST.CDS.1590

3. acetoacetyl-CoA reductase reversible
   Acetoacetyl-CoA + proton + Nicotinamide adenine dinucleotide phosphate - reduced => (S)-3-hydroxybutanoyl-CoA(4-) + Nicotinamide adenine dinucleotide phosphate  (cytoplasm)
   Genes: ERR1203968.contigs.RAST.CDS.3200

Genes: ERR1203968.contigs.RAST.CDS.3201, ERR1203968.contigs.RAST.CDS.1590, ERR1203968.contigs.RAST.CDS.3200

Subsystem: Butanoate metabolism